Path2Models BMID000000142400: Benzoxazinoid biosynthesis
Organism: Enterococcus casseliflavus EC20
1 reaction and 1 gene.
The model assigns no subsystems; reactions are grouped by the KEGG pathway of their KEGG reaction, so a group may be only a fragment of its pathway. Arrows are two-way because the pipeline did not curate directions.

1. (1S,2R)-1-C-(indol-3-yl)glycerol 3-phosphate D-glyceraldehyde-3-phosphate-lyase (MNXR5141_i), EC 4.1.2.8, 4.2.1.20
   indole + D-glyceraldehyde 3-phosphate <-> (1S,2R)-1-C-(indol-3-yl)glycerol 3-phosphate(2-)  (intracellular)
   Genes: ECBG_00622